# Carbon fixation pathways in prokaryotes - Helicobacter pylori UM032
KEGG pathway hpyr00720
Organism: Helicobacter pylori UM032 (Prokaryotes > Bacteria > Campylobacterota > Helicobacter)
The steps and any description are KEGG's general ones. This genome's genes are matched to them by orthology.
Class: Metabolism > Energy metabolism

Reductive citrate cycle (Arnon-Buchanan cycle) (module M00173, partly present)
1. Acetyl-CoA => Pyruvate. 2 Reduced ferredoxin + Acetyl-CoA + CO2 + 2 H+ <=> 2 Oxidized ferredoxin + Pyruvate + CoA (R01196, EC 1.2.7.1, 1.2.7.11). Catalysed by pyruvate ferredoxin oxidoreductase alpha subunit: K747_05490; pyruvate ferredoxin oxidoreductase beta subunit: K747_05485; pyruvate ferredoxin oxidoreductase delta subunit: porD (K747_05495); pyruvate ferredoxin oxidoreductase gamma subunit: porC (K747_05500); 2-oxoglutarate/2-oxoacid ferredoxin oxidoreductase subunit alpha: K747_07025; 2-oxoglutarate/2-oxoacid ferredoxin oxidoreductase subunit beta: K747_07030. Alternatively: Pyruvate + CoA + Oxidized flavodoxin <=> Acetyl-CoA + CO2 + Reduced flavodoxin (R10866, EC 1.2.8.1). Catalysed by pyruvate synthase (flavodoxin) subunit A: K747_05490; pyruvate synthase (flavodoxin) subunit B: K747_05485; pyruvate synthase (flavodoxin) subunit C: porC; pyruvate synthase (flavodoxin) subunit D: porD.
2. Pyruvate => Phosphoenolpyruvate. ATP + Pyruvate + H2O <=> AMP + Phosphoenolpyruvate + Orthophosphate (R00199, EC 2.7.9.2). Catalysed by pyruvate, water dikinase: K747_09125.
3. Phosphoenolpyruvate => Oxaloacetate. Reaction R00345. No gene is listed for this step.
4. Oxaloacetate => (S)-Malate. Reaction R00342. No gene is listed for this step.
5. (S)-Malate <=> Fumarate. (S)-Malate <=> Fumarate + H2O (R01082, EC 4.2.1.2). Catalysed by fumarate hydratase, class II: fumC (K747_04395).
6. Fumarate <=> Succinate. Quinone + Succinate <=> Hydroquinone + Fumarate (R02164, EC 1.3.5.1). Catalysed by succinate dehydrogenase flavoprotein subunit: K747_09610; succinate dehydrogenase iron-sulfur subunit: frdB (K747_09605); succinate dehydrogenase subunit C: K747_09615.
7. Succinate => Succinyl-CoA. Reaction R00405. No gene is listed for this step.
8. Succinyl-CoA => 2-Oxoglutarate. 2 Reduced ferredoxin + Succinyl-CoA + CO2 + 2 H+ <=> 2 Oxidized ferredoxin + 2-Oxoglutarate + CoA (R01197, EC 1.2.7.11, 1.2.7.3). Catalysed by 2-oxoglutarate/2-oxoacid ferredoxin oxidoreductase subunit alpha: K747_07025; 2-oxoglutarate/2-oxoacid ferredoxin oxidoreductase subunit beta: K747_07030; 2-oxoglutarate ferredoxin oxidoreductase subunit delta: K747_07020; 2-oxoglutarate ferredoxin oxidoreductase subunit gamma: oorC (K747_07035).
9. 2-Oxoglutarate => Isocitrate. Isocitrate + NADP+ <=> 2-Oxoglutarate + CO2 + NADPH + H+ (R00267, EC 1.1.1.42). Catalysed by isocitrate dehydrogenase: K747_12750.
10. Isocitrate => cis-Aconitate. Isocitrate <=> cis-Aconitate + H2O (R01900, EC 4.2.1.3). Catalysed by aconitate hydratase 2 / 2-methylisocitrate dehydratase: K747_08120.
11. cis-Aconitate => Citrate. Citrate <=> cis-Aconitate + H2O (R01325, EC 4.2.1.3). Catalysed by aconitate hydratase 2 / 2-methylisocitrate dehydratase: K747_08120.
12. Citrate => (3S)-Citryl-CoA. Reaction R01322. No gene is listed for this step.
13. (3S)-Citryl-CoA => Oxaloacetate + Acetyl-CoA. Reaction R00354. No gene is listed for this step.

Further reactions
* Acetyl-CoA => Malonyl-CoA. ATP + Acetyl-CoA + HCO3- <=> ADP + Orthophosphate + Malonyl-CoA (R00742, EC 6.4.1.2). Catalysed by acetyl-CoA carboxylase, biotin carboxylase subunit: K747_05625; acetyl-CoA carboxylase carboxyl transferase subunit alpha: K747_06855; acetyl-CoA carboxylase carboxyl transferase subunit beta: K747_06165; acetyl-CoA carboxylase biotin carboxyl carrier protein: K747_05630.
* Acetoacetyl-CoA => Acetyl-CoA. 2 Acetyl-CoA <=> CoA + Acetoacetyl-CoA (R00238, EC 2.3.1.9). Catalysed by acetyl-CoA C-acetyltransferase: K747_07550.
* 10-Formyltetrahydrofolate => 5,10-Methenyltetrahydrofolate. 5,10-Methenyltetrahydrofolate + H2O <=> 10-Formyltetrahydrofolate + H+ (R01655, EC 3.5.4.9). Catalysed by methylenetetrahydrofolate dehydrogenase (NADP+) / methenyltetrahydrofolate cyclohydrolase: K747_06955.
* 5,10-Methenyltetrahydrofolate => 5,10-Methylenetetrahydrofolate. 5,10-Methylenetetrahydrofolate + NADP+ <=> 5,10-Methenyltetrahydrofolate + NADPH (R01220, EC 1.5.1.5). Catalysed by methylenetetrahydrofolate dehydrogenase (NADP+) / methenyltetrahydrofolate cyclohydrolase: K747_06955.
* Acetyl-CoA <=> Acetyl phosphate. Acetyl-CoA + Orthophosphate <=> CoA + Acetyl phosphate (R00230, EC 2.3.1.8). Catalysed by phosphate acetyltransferase: K747_06400.
* Acetate => Acetyl-CoA. ATP + Acetate + CoA <=> AMP + Diphosphate + Acetyl-CoA (R00235, EC 6.2.1.1). Catalysed by acetyl-CoA synthetase: K747_10705.
